Phenylalanine metabolism in Shewanella baltica
Subsystem of Shewanella_baltica_S30_bc25_testmultiplegenomes (TheMEMOLab/SalmonMicrobialGenomeAtlas_SMGA), a genome-scale metabolic model of Shewanella baltica. It holds 6 reactions and 16 genes.
The model file names no subsystems; reactions are grouped by the subsystem or pathway that their identifiers have in BiGG, VMH, KEGG or MetaCyc, so a group may be only a fragment of its pathway.

reaction | equation | compartment | EC | gene rule | PMID
acetaldehyde NAD plus oxidoreductase CoA acetylating | NAD+ + CoA + Acetaldehyde ⇌ H+ + NADH + Acetyl-CoA | cytosol | 1.2.1.10 | (Shewanella_baltica_S30_bc25__testmultiplegenomes.RAST.CDS.2407 or Shewanella_baltica_S30_bc25__testmultiplegenomes.RAST.CDS.1975 or Shewanella_baltica_S30_bc25__testmultiplegenomes.RAST.CDS.1283 or Shewanella_baltica_S30_bc25__testmultiplegenomes.RAST.CDS.705) or Shewanella_baltica_S30_bc25__testmultiplegenomes.RAST.CDS.1975 | -
L Phenylalanine 2 oxoglutarate aminotransferase | 2-Oxoglutarate + L-Phenylalanine ⇌ L-Glutamate + Phenylpyruvate | cytosol | 2.6.1.1, 2.6.1.5, 2.6.1.57 | Shewanella_baltica_S30_bc25__testmultiplegenomes.RAST.CDS.2163 or Shewanella_baltica_S30_bc25__testmultiplegenomes.RAST.CDS.2470 or (Shewanella_baltica_S30_bc25__testmultiplegenomes.RAST.CDS.312 or Shewanella_baltica_S30_bc25__testmultiplegenomes.RAST.CDS.3580 or Shewanella_baltica_S30_bc25__testmultiplegenomes.RAST.CDS.2318 or Shewanella_baltica_S30_bc25__testmultiplegenomes.RAST.CDS.2418 or Shewanella_baltica_S30_bc25__testmultiplegenomes.RAST.CDS.2163) | -
Phenylpyruvate oxygen oxidoreductase hydroxylating decarboxylating | O2 + Phenylpyruvate → CO2 + 2-Hydroxyphenylacetate | cytosol | 1.13.11.27 | Shewanella_baltica_S30_bc25__testmultiplegenomes.RAST.CDS.1748 | -
L Phenylalanine tetrahydrobiopterin oxygen oxidoreductase 4 hydroxylating | O2 + L-Phenylalanine + Tetrahydrobiopterin → H2O + L-Tyrosine + 6,7-Dihydrobiopterin | cytosol | 1.14.16.1 | Shewanella_baltica_S30_bc25__testmultiplegenomes.RAST.CDS.3037 | -
R02601 | H2O + 2-Oxopent-4-enoate → 4-Hydroxy-2-oxopentanoate | cytosol | 4.2.1.80 | Shewanella_baltica_S30_bc25__testmultiplegenomes.RAST.CDS.4016 or Shewanella_baltica_S30_bc25__testmultiplegenomes.RAST.CDS.3129 | -
S 3 hydroxyacyl CoA NAD plus oxidoreductase | 4 H+ + NAD+ + (3S)-3-Hydroxyadipyl-CoA ⇌ NADH + 3-Oxoadipyl-CoA | cytosol | 1.1.1.157, 1.1.1.35 | Shewanella_baltica_S30_bc25__testmultiplegenomes.RAST.CDS.18 or Shewanella_baltica_S30_bc25__testmultiplegenomes.RAST.CDS.1592 | -

Genes: Shewanella_baltica_S30_bc25__testmultiplegenomes.RAST.CDS.2407, Shewanella_baltica_S30_bc25__testmultiplegenomes.RAST.CDS.1975, Shewanella_baltica_S30_bc25__testmultiplegenomes.RAST.CDS.1283, Shewanella_baltica_S30_bc25__testmultiplegenomes.RAST.CDS.705, Shewanella_baltica_S30_bc25__testmultiplegenomes.RAST.CDS.2163, Shewanella_baltica_S30_bc25__testmultiplegenomes.RAST.CDS.2470, Shewanella_baltica_S30_bc25__testmultiplegenomes.RAST.CDS.312, Shewanella_baltica_S30_bc25__testmultiplegenomes.RAST.CDS.3580, Shewanella_baltica_S30_bc25__testmultiplegenomes.RAST.CDS.2318, Shewanella_baltica_S30_bc25__testmultiplegenomes.RAST.CDS.2418, Shewanella_baltica_S30_bc25__testmultiplegenomes.RAST.CDS.1748, Shewanella_baltica_S30_bc25__testmultiplegenomes.RAST.CDS.3037, Shewanella_baltica_S30_bc25__testmultiplegenomes.RAST.CDS.4016, Shewanella_baltica_S30_bc25__testmultiplegenomes.RAST.CDS.3129, Shewanella_baltica_S30_bc25__testmultiplegenomes.RAST.CDS.18, Shewanella_baltica_S30_bc25__testmultiplegenomes.RAST.CDS.1592